Sinorhizobium meliloti 1021 (ModelSEED/ProjectNotebooks): Lysine biosynthesis
Organism: Sinorhizobium meliloti 1021
9 reactions and 8 genes.
The model file names no subsystems; reactions are grouped by the subsystem or pathway that their identifiers have in BiGG, VMH, KEGG or MetaCyc, so a group may be only a fragment of its pathway.

reaction | equation | compartment | EC | gene rule | PMID
rxn03087: N-Succinyl-L-2,6-diaminoheptanedioate:2-ocoglytarate | 2-Oxoglutarate + N-Succinyl-L-2,6-diaminopimelate <-> L-Glutamate + N-Succinyl-L-2-amino-6-oxopimelate | cytosol | 2.6.1.17 | GAP | -
rxn03031: Succinyl-CoA:2,3,4,5-tetrahydropyridine-2,6-dicarboxylate | Succinyl-CoA + H2O + tetrahydrodipicolinate <-> N-Succinyl-L-2-amino-6-oxopimelate + CoA | cytosol | 2.3.1.117 | peg_1727 | -
rxn03012 | L-2-Amino-6-oxopimelate -> H2O + tetrahydrodipicolinate + H+ | cytosol | 3.5.99.- | none (spontaneous) | -
rxn02929: 2,3,4,5-Tetrahydrodipicolinate:NADP+ oxidoreductase | NADP + tetrahydrodipicolinate <-> NADPH + Dihydrodipicolinate + H+ | cytosol | 1.3.1.26 | peg_1455 | -
rxn01973: N-Succinyl-LL-2,6-diaminoheptanedioate amidohydrolase | H2O + N-Succinyl-L-2,6-diaminopimelate <-> LL-2,6-Diaminopimelate + Succinate | cytosol | 3.5.1.18 | peg_1719 | -
rxn01974: LL-2,6-Diaminoheptanedioate 2-epimerase | LL-2,6-Diaminopimelate <-> meso-2,6-Diaminopimelate | cytosol | 5.1.1.7 | peg_4533 | -
rxn00313: meso-2,6-Diaminoheptanedioate carboxy-lyase | meso-2,6-Diaminopimelate + H+ -> L-Lysine + CO2 | cytosol | 4.1.1.20 | peg_3943 | -
rxn02011: UDP-N-acetylmuramoyl-L-alanyl-D-glutamate:meso-2,6- | meso-2,6-Diaminopimelate + ATP + UDP-N-acetylmuramoyl-L-alanyl-D-glutamate -> ADP + UDP-N-acetylmuramoyl-L-alanyl-D-gamma-glutamyl-meso-2-6-diaminopimelate + H+ + Phosphate | cytosol | 6.3.2.13 | peg_3475 | -
rxn03164: UDP-N-acetylmuramoyl-L-alanyl-D-glutamyl-meso-2,6- | Ala-Ala + ATP + UDP-N-acetylmuramoyl-L-alanyl-D-gamma-glutamyl-meso-2-6-diaminopimelate -> UDP-N-acetylmuramoyl-L-alanyl-D-glutamyl-6-carboxy-L-lysyl-D-alanyl- D-alanine + ADP + H+ + Phosphate | cytosol | 6.3.2.10, 6.3.2.15 | peg_3474 | -